One subsystem of SR_BR (itsamit/BovineGut), a genome-scale metabolic model of an organism or community that the file does not name: 56 reactions and 20 genes.
The model file names no subsystems; reactions are grouped by the subsystem or pathway that their identifiers have in BiGG, VMH, KEGG or MetaCyc, so a group may be only a fragment of its pathway.

- Cob(I)yrinate diamide + ATP + H+ ⇌ Triphosphate + Adenosyl cobyrinate diamide in the c0sr. ATP:cob(I)yrinic acid-a,c-diamide Cobeta-adenosyltransferase (EC 2.5.1.17), encoded by fig|6666666.1104745.peg.355 or fig|6666666.1104745.peg.2450.
- Cobinamide + ATP + H+ ⇌ Triphosphate + Adenosyl cobinamide in the c0sr. ATP:cobinamide Cobeta-adenosyltransferase (EC 2.5.1.17), encoded by fig|6666666.1104745.peg.2450 or fig|6666666.1104745.peg.355.
- Adenosyl cobinamide + ATP ⇌ ADP + H+ + Adenosyl cobinamide phosphate in the c0sr. Adenosyl cobinamide kinase (EC 2.7.1.156), encoded by fig|6666666.1104745.peg.1712 or fig|6666666.1104745.peg.1988.
- (R)-1-Aminopropan-2-yl phosphate + Adenosylcobyric acid + ATP ⇌ Adenosyl cobinamide phosphate + ADP + Phosphate + H+ in the c0sr. adenosylcobyric acid:(R)-1-aminopropan-2-yl phosphate ligase (EC 6.3.1.10), encoded by fig|6666666.1104745.peg.1714.
- GTP + Adenosyl cobinamide phosphate ⇌ Adenosylcobinamide-GDP + PPi + H+ in the c0sr. Adenosyl cobinamide phosphate guanyltransferase (EC 2.7.7.62), encoded by fig|6666666.1104745.peg.1712.
- alpha-Ribazole + Adenosylcobinamide-GDP ⇌ Calomide + H+ + GMP in the c0sr. Adenosylcobalamin 5'-phosphate synthase (EC 2.7.8.26), encoded by fig|6666666.1104745.peg.1715.
- GTP + Adenosyl cobinamide ⇌ GDP + H+ + Adenosyl cobinamide phosphate in the c0sr. rxn04413 (EC 2.7.1.156), encoded by fig|6666666.1104745.peg.1712 or fig|6666666.1104745.peg.1988.
- 1-Aminopropan-2-ol + ATP + Adenosylcobyric acid ⇌ ADP + Phosphate + H+ + Adenosyl cobinamide in the c0sr. adenosylcobyric acid:(R)-1-aminopropan-2-ol ligase (ADP-forming) (EC 6.3.1.10), encoded by fig|6666666.1104745.peg.1714.
- 4 H2O + 4 ATP + 4 L-Glutamine + Adenosyl cobyrinate diamide ⇌ 4 ADP + 4 Phosphate + 4 L-Glutamate + 4 H+ + Adenosylcobyric acid in the c0sr. adenosylcobyric acid synthase (glutamine-hydrolysing) (EC 6.3.5.10), encoded by fig|6666666.1104745.peg.1713.
- tRNA-Glu + ATP + L-Glutamate → L-Glutamyl-tRNA-Glu + PPi + AMP + H+ in the c0sr. L-Glutamate:tRNA(Glu) ligase (AMP-forming) (EC 6.1.1.17, 6.1.1.24), encoded by fig|6666666.1104745.peg.1523.
- NADPH + H+ + L-Glutamyl-tRNA-Glu ⇌ L-Glutamate1-semialdehyde + NADP + tRNA-Glu in the c0sr. L glutamate semialdehyde NADP plus oxidoreductaseL glutamyl tRNAGlu forming (EC 1.2.1.70), encoded by fig|6666666.1104745.peg.1467.
- 5-Aminolevulinate ⇌ L-Glutamate1-semialdehyde in the c0sr. (S)-4-Amino-5-oxopentanoate 4,5-aminomutase (EC 5.4.3.8), no gene assigned.
- 2 5-Aminolevulinate → 2 H2O + H+ + Porphobilinogen in the c0sr. 5 aminolevulinate hydro lyase adding 5 aminolevulinate and cyclizing porphobilinogen forming (EC 4.2.1.24), encoded by fig|6666666.1104745.peg.1464.
- 4 Porphobilinogen + H2O → Hydroxymethylbilane + 4 NH3 in the c0sr. porphobilinogen 4 2 carboxyethyl 3 carboxymethylpyrrol 2 ylmethyltransferase hydrolysing (EC 2.5.1.61, 4.3.1.8), encoded by fig|6666666.1104745.peg.1466.
- Hydroxymethylbilane → UroporphyrinogenIII + H2O in the c0sr. Hydroxymethylbilane hydro-lyase(cyclizing) (EC 4.2.1.75), encoded by fig|6666666.1104745.peg.1465.
- UroporphyrinogenIII + 4 H+ → CoproporphyrinogenIII + 4 CO2 in the c0sr. Uroporphyrinogen-III carboxy-lyase (EC 4.1.1.37), encoded by unknown gene.
- 2 H+ + O2 + CoproporphyrinogenIII → 2 CO2 + ProtoporphyrinogenIX + 2 H2O in the c0sr. Coproporphyrinogen:oxygen oxidoreductase(decarboxylating) (EC 1.3.3.3), encoded by unknown gene.
- 2 ProtoporphyrinogenIX + 3 O2 → 2 Protoporphyrin + 6 H2O in the c0sr. Protoporphyrinogen-IX:oxygen oxidoreductase (EC 1.3.3.4), encoded by unknown gene.
- Fe2+ + Protoporphyrin → 2 H+ + Heme in the c0sr. protoheme ferro lyase protoporphyrin forming (EC 4.99.1.1), encoded by unknown gene.
- L-Threonine phosphate + H+ → CO2 + (R)-1-Aminopropan-2-yl phosphate in the c0sr. L-threonine-O-3-phosphate carboxy-lyase (EC 4.1.1.81), encoded by fig|6666666.1104745.peg.1720.
- Dimethylbenzimidazole + Nicotinate ribonucleotide ⇌ alpha-Ribazole 5'-phosphate + H+ + Niacin in the c0sr. Nicotinate nucleotide dimethylbenzimidazole phospho D ribosyltransferase (EC 2.4.2.21), encoded by fig|6666666.1104745.peg.2199.
- alpha-Ribazole 5'-phosphate + H2O → alpha-Ribazole + Phosphate in the c0sr. alpha-ribazole 5-phosphate phosphatase (EC 3.1.3.73), encoded by unknown gene.
- NAD + Precorrin 2 → Sirohydrochlorin + NADH + 2 H+ in the c0sr. S-Adenosyl-L-methionine:uroporphyrin-III C-methyltransferase (EC 1.3.1.76), encoded by unknown gene.
- Co2+ + Sirohydrochlorin → Cobalt-precorrin 2 + 2 H+ in the c0sr. sirohydrochlorin cobalt-lyase (EC 4.99.1.3), encoded by fig|6666666.1104745.peg.964 or fig|6666666.1104745.peg.909.
- S-Adenosyl-L-methionine + Cobalt-precorrin 2 ⇌ Cobalt-factor III + S-Adenosyl-homocysteine + H+ in the c0sr. S-adenosyl-L-methionine:cobalt-factor-II C20-methyltransferase (EC 2.1.1.151), no gene assigned.
- S-Adenosyl-L-methionine + Cobalt-precorrin 3 ⇌ Cobalt-precorrin 4 + S-Adenosyl-homocysteine + H+ in the c0sr. precorrin-3B C17-methyltransferase (EC 2.1.1.131), no gene assigned.
- S-Adenosyl-L-methionine + Cobalt-precorrin 4 ⇌ Co-precorrin-5A + S-Adenosyl-homocysteine + H+ in the c0sr. cobalt-precorrin-4 methyltransferase (EC 2.1.1.271), no gene assigned.
- S-Adenosyl-L-methionine + Cobalt-precorrin 5B ⇌ Cobalt-precorrin 6 + S-Adenosyl-homocysteine + H+ in the c0sr. S-adenosyl-L-methionine:cobalt-precorrin-5B (C1)-methyltransferase (EC 2.1.1.195), no gene assigned.
- S-Adenosyl-L-methionine + Cobalt-precorrin 6B ⇌ Cobalt-precorrin 7 + S-Adenosyl-homocysteine + H+ in the c0sr. rxn07588 (EC 2.1.1.-, 2.1.1.132), no gene assigned.
- S-Adenosyl-L-methionine + Cobalt-precorrin 7 ⇌ Cobalt-precorrin 8 + S-Adenosyl-homocysteine + CO2 in the c0sr. S-adenosyl-L-methionine:precorrin-7 C15-methyltransferase (C-12-decarboxylating) (EC 2.1.1.196), no gene assigned.
- Cobalt-precorrin 8 → Cobyrinate + H+ in the c0sr. precorrin-8X methylmutase (EC 5.4.1.2, 5.4.99.60), no gene assigned.
- 2 H2O + 2 ATP + 2 L-Glutamine + Cobyrinate → Cob(II)yrinate diamide + 2 ADP + 2 Phosphate + 2 L-Glutamate + 2 H+ in the c0sr. cobyrinate:L-glutamine amido-ligase (ADP-forming) (EC 6.3.5.11), no gene assigned.
- NADPH + 2 H+ + Cobalt-precorrin 6 ⇌ Cobalt-precorrin 6B + NADP in the c0sr. precorrin-6A reductase (EC 1.3.1.54), no gene assigned.
- H2O + Co-precorrin-5A ⇌ Cobalt-precorrin 5B + Acetaldehyde in the c0sr. cobalt-precorrin 5A acylhydrolase (EC 3.7.1.12), no gene assigned.
- 3 H+ + Cobalt-factor III ⇌ Cobalt-precorrin 3 in the c0sr. cobalt-precorrin 3 dehydrogenase, no gene assigned.
- Fe2+ + Sirohydrochlorin → Siroheme + 2 H+ in the c0sr. S-Adenosyl-L-methionine:uroporphyrin-III C-methyltransferase (EC 4.99.1.4), encoded by unknown gene.
- 2 H2O + 4 fe3 → 4 Fe2+ + O2 + 4 H+ in the c0sr. Fe(II):oxygen oxidoreductase (EC 1.16.3.1), encoded by unknown gene.
- tRNA-Glu + ATP + L-Glutamate → L-Glutamyl-tRNA-Glu + PPi + AMP + H+ in the c0br. L-Glutamate:tRNA(Glu) ligase (AMP-forming) (EC 6.1.1.17, 6.1.1.24), encoded by fig|6666666.1104739.peg.1920 or fig|6666666.1104739.peg.1010.
- Cobalt-precorrin 8 + 2 H+ ⇌ Cobyrinate in the c0br. precorrin-8X methylmutase (EC 5.4.1.2, 5.4.99.60), encoded by fig|6666666.1104739.peg.905 or fig|6666666.1104739.peg.131.
- Precorrin 8 + 3 H+ ⇌ Hydrogenobyrinate in the c0br. Precorrin 8X 11,12-methylmutase (EC 5.4.1.2, 5.4.99.61), encoded by fig|6666666.1104739.peg.905 or fig|6666666.1104739.peg.131.
- ProtoporphyrinogenIX + 2 H2O + 2 CO2 ⇌ 2 H+ + CoproporphyrinogenIII + O2 in the c0br. Coproporphyrinogen:oxygen oxidoreductase(decarboxylating) (EC 1.3.3.3), encoded by unknown gene.
- CoproporphyrinogenIII + 4 CO2 ⇌ UroporphyrinogenIII + 4 H+ in the c0br. Uroporphyrinogen-III carboxy-lyase (EC 4.1.1.37), encoded by unknown gene.
- 2 S-Adenosyl-L-methionine + UroporphyrinogenIII → Precorrin 2 + 2 S-Adenosyl-homocysteine + H+ in the c0br. S-Adenosyl-L-methionine:uroporphyrin-III C-methyltransferase (EC 2.1.1.107), encoded by unknown gene.
- NAD + Precorrin 2 → 2 H+ + NADH + Sirohydrochlorin in the c0br. S-Adenosyl-L-methionine:uroporphyrin-III C-methyltransferase (EC 1.3.1.76), encoded by unknown gene.
- Sirohydrochlorin + Fe2+ → Siroheme + 2 H+ in the c0br. S-Adenosyl-L-methionine:uroporphyrin-III C-methyltransferase (EC 4.99.1.4), encoded by unknown gene.
- Hydroxymethylbilane ⇌ H2O + UroporphyrinogenIII in the c0br. Hydroxymethylbilane hydro-lyase(cyclizing) (EC 4.2.1.75), no gene assigned.
- 2 H2O + 4 fe3 → 4 Fe2+ + 4 H+ + O2 in the c0br. Fe(II):oxygen oxidoreductase (EC 1.16.3.1), encoded by unknown gene.
- Heme + 2 H+ ⇌ Protoporphyrin + Fe2+ in the c0br. protoheme ferro lyase protoporphyrin forming (EC 4.99.1.1), encoded by unknown gene.
- Cobinamide + ATP + H+ → Triphosphate + Adenosyl cobinamide in the c0br. ATP:cobinamide Cobeta-adenosyltransferase (EC 2.5.1.17), encoded by unknown gene.
- Adenosyl cobinamide + ATP → Adenosyl cobinamide phosphate + ADP + H+ in the c0br. Adenosyl cobinamide kinase (EC 2.7.1.156), encoded by unknown gene.
- Adenosyl cobinamide phosphate + GTP → PPi + Adenosylcobinamide-GDP + H+ in the c0br. Adenosyl cobinamide phosphate guanyltransferase (EC 2.7.7.62), encoded by unknown gene.
- Adenosylcobinamide-GDP + alpha-Ribazole → Calomide + GMP + H+ in the c0br. Adenosylcobalamin 5'-phosphate synthase (EC 2.7.8.26), encoded by unknown gene.
- Dimethylbenzimidazole + Nicotinate ribonucleotide → alpha-Ribazole 5'-phosphate + Niacin + H+ in the c0br. Nicotinate nucleotide dimethylbenzimidazole phospho D ribosyltransferase (EC 2.4.2.21), encoded by unknown gene.
- alpha-Ribazole 5'-phosphate + H2O → alpha-Ribazole + Phosphate in the c0br. alpha-ribazole 5-phosphate phosphatase (EC 3.1.3.73), encoded by unknown gene.
- 2 5-Aminolevulinate → 2 H2O + H+ + Porphobilinogen in the c0br. 5-aminolevulinate hydro-lyase (adding 5-aminolevulinate and cyclizing; porphobilinogen-forming) (EC 4.2.1.24), no gene assigned.
- 4 Porphobilinogen + H2O → 4 NH3 + Hydroxymethylbilane in the c0br. porphobilinogen:(4-[2-carboxyethyl]-3-[carboxymethyl]pyrrol-2-yl)methyltransferase (hydrolysing) (EC 2.5.1.61, 4.3.1.8), no gene assigned.

Subsystem: Porphyrin and chlorophyll metabolism